One subsystem of AGORA 1.03 Bifidobacterium animalis lactis DSM 10140, a genome-scale metabolic model of Bifidobacterium animalis lactis DSM 10140: 7 reactions and 6 genes.

1. acyl-carrier protein synthase, EC 2.7.8.7
   apoprotein + CoA -> acyl carrier protein + H+ + adenosine 3,5-bismonophosphate(4-)  (cytosol)
   Genes: 555970.12.peg.335

2. 2 dehydropantoate 2 reductase
   2-Dehydropantoate + H+ + NADPH <-> NADP+ + (R)-Pantoate  (cytosol)
   Genes: 555970.12.peg.1294 or 555970.12.peg.152

3. Pantothenate Kinase, EC 2.7.1.33
   ATP + (R)-Pantothenate -> D-4-Phosphopantothenate + ADP + H+  (cytosol)
   Genes: 555970.12.peg.576

4. Phosphopantothenate-Cysteine Ligase, EC 6.3.2, 6.3.2.5
   D-4-Phosphopantothenate + ATP + L-cysteine -> N-((R)-4-Phosphopantothenoyl)-L-cysteine + AMP + H+ + Diphosphate  (cytosol)

5. Phosphopantothenoylcysteine Decarboxylase, EC 4.1.1.36
   N-((R)-4-Phosphopantothenoyl)-L-cysteine + H+ -> CO2 + Pantetheine 4-phosphate  (cytosol)

6. Phosphopantetheine Adenylyltransferase (Ec 2.7.7.3)
   ATP + H+ + Pantetheine 4-phosphate -> Dephospho-CoA + Diphosphate  (cytosol)
   Genes: 555970.12.peg.296

7. Dephospho Coenzyme A Kinase, EC 2.7.1.24
   ATP + Dephospho-CoA -> ADP + CoA + H+  (cytosol)
   Genes: 555970.12.peg.999

Subsystem: CoA synthesis